HealthyGEM (ssbio/Alveolar-Macrophage): Beta oxidation of even-chain fatty acids (peroxisomal)
Organism: Homo sapiens
36 reactions and 8 genes.

1. MAR03057, EC 1.3.3.6
   FAD + hexacosanoyl-CoA -> (2E)-hexacosenoyl-CoA + FADH2  (peroxisome)
   Genes: ACOX3 or ACOX1
   Evidence: PMID 7876265, 17458872

2. MAR03058, EC 4.2.1.17
   (2E)-hexacosenoyl-CoA + H2O -> 3-hydroxyhexacosanoyl-CoA  (peroxisome)
   Genes: HADHA and EHHADH and ECI1 and ECI2
   Evidence: PMID 16385454, 8902629, 9089413

3. MAR03059, EC 1.1.1.35, 1.1.1.211
   3-hydroxyhexacosanoyl-CoA + NAD+ -> 3-oxohexacosanoyl-CoA + H+ + NADH  (peroxisome)
   Genes: ACAA1 and EHHADH and HSD17B4
   Evidence: PMID 16385454, 8902629, 9089413

4. MAR03062, EC 1.3.3.6
   FAD + tetracosanoyl-CoA -> (2E)-tetracosenoyl-CoA + FADH2  (peroxisome)
   Genes: ACOX3 or ACOX1

5. MAR03063, EC 4.2.1.17
   (2E)-tetracosenoyl-CoA + H2O -> 3-hydroxytetracosanoyl-CoA  (peroxisome)
   Genes: HADHA and EHHADH and ECI1 and ECI2

6. MAR03064, EC 1.1.1.35, 1.1.1.211
   3-hydroxytetracosanoyl-CoA + NAD+ -> 3-oxotetracosanoyl-CoA + H+ + NADH  (peroxisome)
   Genes: ACAA1 and EHHADH and HSD17B4

7. MAR03066, EC 1.3.3.6
   docosanoyl-CoA + FAD -> (2E)-docosenoyl-CoA + FADH2  (peroxisome)
   Genes: ACOX3 or ACOX1

8. MAR03067, EC 4.2.1.17
   (2E)-docosenoyl-CoA + H2O -> 3-hydroxydocosanoyl-CoA  (peroxisome)
   Genes: HADHA and EHHADH and ECI1 and ECI2

9. MAR03068, EC 1.1.1.35, 1.1.1.211
   3-hydroxydocosanoyl-CoA + NAD+ -> 3-oxodocosanoyl-CoA + H+ + NADH  (peroxisome)
   Genes: ACAA1 and EHHADH and HSD17B4

10. MAR03070, EC 1.3.3.6
   eicosanoyl-CoA + FAD -> (2E)-eicosenoyl-CoA + FADH2  (peroxisome)
   Genes: ACOX3 or ACOX1

11. MAR03071, EC 4.2.1.17
   (2E)-eicosenoyl-CoA + H2O -> 3-hydroxyeicosanoyl-CoA  (peroxisome)
   Genes: HADHA and EHHADH and ECI1 and ECI2

12. MAR03072, EC 1.1.1.35, 1.1.1.211
   3-hydroxyeicosanoyl-CoA + NAD+ -> 3-oxoeicosanoyl-CoA + H+ + NADH  (peroxisome)
   Genes: ACAA1 and EHHADH and HSD17B4

13. MAR03074, EC 1.3.3.6
   FAD + stearoyl-CoA -> (2E)-octadecenoyl-CoA + FADH2  (peroxisome)
   Genes: ACOX3 or ACOX1

14. MAR03075, EC 4.2.1.17
   (2E)-octadecenoyl-CoA + H2O -> 3-hydroxyoctadecanoyl-CoA  (peroxisome)
   Genes: HADHA and EHHADH and ECI1 and ECI2

15. MAR03076, EC 1.1.1.35, 1.1.1.211
   3-hydroxyoctadecanoyl-CoA + NAD+ -> 3-oxooctadecanoyl-CoA + H+ + NADH  (peroxisome)
   Genes: ACAA1 and EHHADH and HSD17B4

16. MAR03078, EC 1.3.3.6
   FAD + palmitoyl-CoA -> (2E)-hexadecenoyl-CoA + FADH2  (peroxisome)
   Genes: ACOX3 or ACOX1
   Evidence: PMID 17603022, 6240978, 7876265

17. (S)-3-Hydroxyhexadecanoyl-CoA hydro-lyase, EC 4.2.1.17
   (2E)-hexadecenoyl-CoA + H2O -> (S)-3-hydroxyhexadecanoyl-CoA  (peroxisome)
   Genes: HADHA and EHHADH and ECI1 and ECI2
   Evidence: PMID 8012501, 8188243

18. (S)-3-Hydroxyhexadecanoyl-CoA:NAD+ oxidoreductase, EC 1.1.1.35, 1.1.1.211
   (S)-3-hydroxyhexadecanoyl-CoA + NAD+ -> 3-oxopalmitoyl-CoA + H+ + NADH  (peroxisome)
   Genes: ACAA1 and EHHADH and HSD17B4
   Evidence: PMID 10231530, 10329704, 1550553, 1651711, 7150615, 8188243, 8687463, 9553139

19. MAR03082, EC 1.3.3.6
   FAD + myristoyl-CoA -> (2E)-tetradecenoyl-CoA + FADH2  (peroxisome)
   Genes: ACOX3 or ACOX1
   Evidence: PMID 17603022, 6240978, 7876265

20. (S)-3-Hydroxytetradecanoyl-CoA hydro-lyase, EC 4.2.1.17
   (2E)-tetradecenoyl-CoA + H2O -> (S)-3-hydroxytetradecanoyl-CoA  (peroxisome)
   Genes: HADHA and EHHADH and ECI1 and ECI2
   Evidence: PMID 8012501, 8188243

21. (S)-3-Hydroxytetradecanoyl-CoA:NAD+ oxidoreductase, EC 1.1.1.35, 1.1.1.211
   (S)-3-hydroxytetradecanoyl-CoA + NAD+ -> 3-oxotetradecanoyl-CoA + H+ + NADH  (peroxisome)
   Genes: ACAA1 and EHHADH and HSD17B4
   Evidence: PMID 10231530, 10329704, 1550553, 1651711, 7150615, 8188243, 8687463, 9553139

22. MAR03086, EC 1.3.3.6
   FAD + lauroyl-CoA -> (2E)-dodecenoyl-CoA + FADH2  (peroxisome)
   Genes: ACOX3 or ACOX1
   Evidence: PMID 17603022, 6240978, 7876265

23. (S)-3-Hydroxydodecanoyl-CoA hydro-lyase, EC 4.2.1.17
   (2E)-dodecenoyl-CoA + H2O -> (S)-3-hydroxydodecanoyl-CoA  (peroxisome)
   Genes: HADHA and EHHADH and ECI1 and ECI2
   Evidence: PMID 8012501, 8188243

24. (S)-3-hydroxydodecanoyl-CoA:NAD+ oxidoreductase, EC 1.1.1.35, 1.1.1.211
   (S)-3-hydroxydodecanoyl-CoA + NAD+ -> 3-oxododecanoyl-CoA + H+ + NADH  (peroxisome)
   Genes: ACAA1 and EHHADH and HSD17B4
   Evidence: PMID 10231530, 10329704, 1550553, 1651711, 7150615, 8188243, 8687463, 9553139

25. MAR03090, EC 1.3.3.6
   decanoyl-CoA + FAD -> (2E)-decenoyl-CoA + FADH2  (peroxisome)
   Genes: ACOX3 or ACOX1
   Evidence: PMID 17603022, 6240978, 7876265

26. (S)-Hydroxydecanoyl-CoA hydro-lyase, EC 4.2.1.17
   (2E)-decenoyl-CoA + H2O -> (S)-hydroxydecanoyl-CoA  (peroxisome)
   Genes: HADHA and EHHADH and ECI1 and ECI2
   Evidence: PMID 8012501, 8188243

27. (S)-hydroxydecanoyl-CoA:NAD+ oxidoreductase, EC 1.1.1.35, 1.1.1.211
   (S)-hydroxydecanoyl-CoA + NAD+ -> 3-oxodecanoyl-CoA + H+ + NADH  (peroxisome)
   Genes: ACAA1 and EHHADH and HSD17B4
   Evidence: PMID 10231530, 10329704, 1550553, 1651711, 7150615, 8188243, 8687463, 9553139

28. MAR03094, EC 1.3.3.6
   FAD + octanoyl-CoA -> (2E)-octenoyl-CoA + FADH2  (peroxisome)
   Genes: ACOX3 or ACOX1
   Evidence: PMID 13295225, 3597357

29. (S)-Hydroxyoctanoyl-CoA hydro-lyase, EC 4.2.1.17
   (2E)-octenoyl-CoA + H2O -> (S)-hydroxyoctanoyl-CoA  (peroxisome)
   Genes: HADHA and EHHADH and ECI1 and ECI2
   Evidence: PMID 8012501, 8188243, 13295248

30. (S)-hydroxyoctanoyl-CoA:NAD+ oxidoreductase, EC 1.1.1.35, 1.1.1.211
   (S)-hydroxyoctanoyl-CoA + NAD+ -> 3-oxooctanoyl-CoA + H+ + NADH  (peroxisome)
   Genes: ACAA1 and EHHADH and HSD17B4
   Evidence: PMID 10231530, 10329704, 1550553, 1651711, 7150615, 8188243, 8687463, 9553139

31. MAR03098, EC 1.3.3.6
   FAD + hexanoyl-CoA -> (2E)-hexenoyl-CoA + FADH2  (peroxisome)
   Genes: ACOX3 or ACOX1
   Evidence: PMID 13295225, 3597357

32. (S)-Hydroxyhexanoyl-CoA hydro-lyase, EC 4.2.1.17
   (2E)-hexenoyl-CoA + H2O -> (S)-hydroxyhexanoyl-CoA  (peroxisome)
   Genes: HADHA and EHHADH and ECI1 and ECI2
   Evidence: PMID 8012501, 8188243, 13295248

33. (S)-hydroxyhexanoyl-CoA:NAD+ oxidoreductase, EC 1.1.1.35, 1.1.1.211
   (S)-hydroxyhexanoyl-CoA + NAD+ -> 3-oxohexanoyl-CoA + H+ + NADH  (peroxisome)
   Genes: ACAA1 and EHHADH and HSD17B4
   Evidence: PMID 10231530, 10329704, 1550553, 1651711, 7150615, 8188243, 8687463, 9553139

34. MAR03102, EC 1.3.3.6
   butyryl-CoA + FAD -> crotonyl-CoA + FADH2  (peroxisome)
   Genes: ACOX3 or ACOX1
   Evidence: PMID 13295225, 3597357

35. (S)-3-hydroxybutanoyl-CoA hydro-lyase, EC 4.2.1.17
   crotonyl-CoA + H2O -> (S)-3-hydroxybutyryl-CoA  (peroxisome)
   Genes: HADHA and EHHADH and ECI1 and ECI2
   Evidence: PMID 1735445, 8012501, 8188243, 13295248

36. (S)-3-Hydroxybutanoyl-CoA:NAD+ oxidoreductase, EC 1.1.1.35, 1.1.1.211
   (S)-3-hydroxybutyryl-CoA + NAD+ -> acetoacetyl-CoA + H+ + NADH  (peroxisome)
   Genes: ACAA1 and EHHADH and HSD17B4
   Evidence: PMID 10231530, 10329704, 1651711, 1735445, 6773478, 7150615, 8188243, 8687463, 9553139

Genes: ACOX3, ACOX1, HADHA, EHHADH, ECI1, ECI2, ACAA1, HSD17B4